Rubisco shunt in an organism or community that the file does not name
Subsystem of GCF_000154205.1_ASM15420v1_genomic (zimmmermann-kogadeeva-group/GEMsembler), a genome-scale metabolic model of an organism or community that the file does not name. It holds 25 reactions and 9 genes.

1. 2-phospho-D-glycerate hydro-lyase (phosphoenolpyruvate-forming), EC 4.2.1.11
   2-Phospho-D-glycerate <-> H2O + Phosphoenolpyruvate  (cytosol)
   Genes: NZ_DS362241.1_147813_149093 or NZ_DS362249.1_208053_209306

2. ATP:pyruvate 2-O-phosphotransferase, EC 2.7.1.40
   H+ + ADP + Phosphoenolpyruvate -> Pyruvate + ATP  (cytosol)
   Genes: NZ_DS362248.1_325996_324602

3. GTP:pyruvate 2-O-phosphotransferase, EC 2.7.1.40
   H+ + Phosphoenolpyruvate + GDP -> Pyruvate + GTP  (cytosol)
   Genes: NZ_DS362248.1_325996_324602

4. CTP:pyruvate 2-O-phosphotransferase, EC 2.7.1.40
   H+ + Phosphoenolpyruvate + CDP -> Pyruvate + CTP  (cytosol)
   Genes: NZ_DS362248.1_325996_324602

5. UTP:pyruvate 2-O-phosphotransferase, EC 2.7.1.40
   H+ + UDP + Phosphoenolpyruvate -> Pyruvate + UTP  (cytosol)
   Genes: NZ_DS362248.1_325996_324602

6. ITP:pyruvate 2-O-phosphotransferase, EC 2.7.1.40
   H+ + Phosphoenolpyruvate + IDP -> Pyruvate + ITP  (cytosol)
   Genes: NZ_DS362248.1_325996_324602

7. dATP:pyruvate 2-O-phosphotransferase, EC 2.7.1.40
   H+ + Phosphoenolpyruvate + dADP -> Pyruvate + dATP  (cytosol)
   Genes: NZ_DS362248.1_325996_324602

8. dGTP:pyruvate 2-O-phosphotransferase, EC 2.7.1.40
   H+ + Phosphoenolpyruvate + dGDP -> Pyruvate + dGTP  (cytosol)
   Genes: NZ_DS362248.1_325996_324602

9. NTP:pyruvate O2-phosphotransferase, EC 2.7.1.40
   H+ + Phosphoenolpyruvate + NDP -> Pyruvate + NTP  (cytosol)
   Genes: NZ_DS362248.1_325996_324602

10. 2-Phospho-D-glycerate 2,3-phosphomutase, EC 5.4.2.12
   2-Phospho-D-glycerate <-> 3-Phosphoglycerate  (cytosol)
   Genes: NZ_DS362238.1_102359_103093 or NZ_DS362243.1_15340_16077 or NZ_DS362248.1_132331_130823

11. 3-Phospho-D-erythronate hydro-lyase, EC 4.2.1.11
   3-Phospho-D-erythronate <-> H2O + Phosphoenol-4-deoxy-3-tetrulosonate  (cytosol)
   Genes: NZ_DS362241.1_147813_149093 or NZ_DS362249.1_208053_209306

12. Ribulose Phosphate 3 Epimerase, EC 5.1.3.1
   L-ribulose-5-phosphate <-> L-Xylulose 5-phosphate  (cytosol)
   Genes: NZ_DS362247.1_295562_296194

13. D-ribose-5-phosphate aldose-ketose-isomerase, EC 5.3.1.6
   ribose-5-phosphate <-> D-Ribulose5-phosphate  (cytosol)

14. D-Ribulose-5-phosphate 3-epimerase, EC 5.1.3.1
   D-Ribulose5-phosphate <-> D-Xylulose5-phosphate  (cytosol)
   Genes: NZ_DS362247.1_295562_296194

15. D-Fructose 6-phosphate:D-glyceraldehyde-3-phosphate glycolaldehyde transferase, EC 2.2.1.1
   D-fructose-6-phosphate + Glyceraldehyde3-phosphate <-> D-Xylulose5-phosphate + D-Erythrose4-phosphate  (cytosol)
   Genes: NZ_DS362241.1_26096_28102

16. Sedoheptulose-7-phosphate:D-glyceraldehyde-3-phosphate glycolaldehyde transferase, EC 2.2.1.1
   Glyceraldehyde3-phosphate + Sedoheptulose7-phosphate <-> ribose-5-phosphate + D-Xylulose5-phosphate  (cytosol)
   Genes: NZ_DS362241.1_26096_28102

17. sedoheptulose-7-phosphate:D-glyceraldehyde-3-phosphate glycolaldehydetransferase, EC 2.2.1.1
   ribose-5-phosphate + Aminofructose 6-phosphate <-> Sedoheptulose7-phosphate + Iminoerythrose 4-phosphate  (cytosol)
   Genes: NZ_DS362241.1_26096_28102

18. sedoheptulose-7-phosphate:D-glyceraldehyde-3-phosphate glyceronetransferase, EC 2.2.1.2
   Glyceraldehyde3-phosphate + Sedoheptulose7-phosphate <-> D-fructose-6-phosphate + D-Erythrose4-phosphate  (cytosol)
   Genes: NZ_DS362240.1_155664_156314

19. beta-D-Fructose 6-phosphate:D-glyceraldehyde-3-phosphate glycolaldehyde transferase, EC 2.2.1.1
   Glyceraldehyde3-phosphate + 6-O-phosphonato-beta-D-fructofuranose <-> D-Xylulose5-phosphate + D-Erythrose4-phosphate  (cytosol)
   Genes: NZ_DS362241.1_26096_28102

20. D-xylulose-5-phosphate:thiamin diphosphate glycolaldehydetransferase, EC 2.2.1.3
   TPP + D-Xylulose5-phosphate <-> Glyceraldehyde3-phosphate + 2-(1,2-Dihydroxyethyl)-TPP  (cytosol)
   Genes: NZ_DS362241.1_26096_28102

21. Sedoheptulose-7-phosphate:D-glyceraldehyde-3-phosphate glycolaldehyde transferase, EC 2.2.1.1
   Glyceraldehyde3-phosphate + Sedoheptulose7-phosphate <-> D-Xylulose5-phosphate + alpha-D-Ribose 5-phosphate  (cytosol)
   Genes: NZ_DS362241.1_26096_28102

22. D-ribose-5-phosphate aldose-ketose-isomerase, EC 5.3.1.6
   alpha-D-Ribose 5-phosphate <-> D-Ribulose5-phosphate  (cytosol)

23. sedoheptulose-7-phosphate:D-glyceraldehyde-3-phosphate glycolaldehydetransferase, EC 2.2.1.1
   Aminofructose 6-phosphate + alpha-D-Ribose 5-phosphate <-> Sedoheptulose7-phosphate + Iminoerythrose 4-phosphate  (cytosol)
   Genes: NZ_DS362241.1_26096_28102

24. D-Sedoheptulose-7-phosphate:thiamin diphosphate glycolaldehydetransferase, EC 2.2.1.1
   TPP + Sedoheptulose7-phosphate <-> ribose-5-phosphate + 2-(1,2-Dihydroxyethyl)-TPP  (cytosol)
   Genes: NZ_DS362241.1_26096_28102

25. D-Sedoheptulose-7-phosphate:thiamin diphosphate glycolaldehydetransferase, EC 2.2.1.1
   TPP + Sedoheptulose7-phosphate <-> 2-(1,2-Dihydroxyethyl)-TPP + alpha-D-Ribose 5-phosphate  (cytosol)
   Genes: NZ_DS362241.1_26096_28102